NAD metabolism in Ochrobactrum anthropi ATCC 49188
Subsystem of AGORA 1.03 Ochrobactrum anthropi ATCC 49188, a genome-scale metabolic model of Ochrobactrum anthropi ATCC 49188. It holds 18 reactions and 17 genes.

- L-aspartate(1-) + Water + O2 -> Hydrogen peroxide + Ammonium + Oxaloacetate in the cytosol. L-aspartate oxidase (EC 1.4.3.16, 1.4.3.2), encoded by g.1468.peg.3705.
- L-aspartate(1-) + Fumarate -> proton + Iminoaspartate + Succinate in the cytosol. L-aspartate oxidase (EC 1.5.99), no gene assigned.
- Dihydroxyacetone phosphate + Iminoaspartate -> 2 Water + hydrogenphosphate + quinolinate(2-) in the cytosol. quinolinate synthase (EC 2.5.1.72), encoded by 439375.7.peg.456.
- 2 proton + 5-Phospho-alpha-D-ribose 1-diphosphate + quinolinate(2-) -> carbon dioxide + Nicotinate D-ribonucleotide + Diphosphate in the cytosol. Nicotinate-Nucleotide Diphosphorylase (Carboxylating) (EC 2.4.2.19), encoded by 439375.7.peg.458.
- ATP + proton + Nicotinate D-ribonucleotide -> Deamino-NAD+ + Diphosphate in the cytosol. Nicotinate-Nucleotide Adenylyltransferase (EC 2.7.7.1, 2.7.7.18), encoded by 439375.7.peg.1105.
- ATP + Deamino-NAD+ + Ammonium -> AMP + proton + Nicotinamide adenine dinucleotide + Diphosphate in the cytosol. NAD synthase (nh3) (EC 6.3.1.5, 6.3.5.1), encoded by 439375.7.peg.2203.
- ATP + Deamino-NAD+ + L-glutamine + Water -> AMP + L-glutamate(1-) + proton + Nicotinamide adenine dinucleotide + Diphosphate in the cytosol. NAD Synthase (Glutamine-Hydrolysing) (EC 6.3.5.1), encoded by g.1468.peg.1659.
- 5,6-Dimethylbenzimidazole + Nicotinate D-ribonucleotide -> N1-(5-Phospho-alpha-D-ribosyl)-5,6-dimethylbenzimidazole + proton + Nicotinate in the cytosol. Nicotinate-nucleotide dimethylbenzimidazole phosphoribosyltransferase (EC 2.4.2.21), encoded by g.1468.peg.1390.
- proton + Nicotinate + 5-Phospho-alpha-D-ribose 1-diphosphate -> Nicotinate D-ribonucleotide + Diphosphate in the cytosol. NAPRTase (EC 2.4.2.11), encoded by g.1468.peg.491.
- L-aspartate(1-) + O2 -> Hydrogen peroxide + proton + Iminoaspartate in the cytosol. L-aspartate oxidase (EC 1.4.3.16), encoded by g.1468.peg.3705.
- L-aspartate(1-) + FMN -> Reduced FMN + proton + Iminoaspartate in the cytosol. L-aspartate oxidase, encoded by 439375.7.peg.457.
- ATP + Nicotinamide adenine dinucleotide -> ADP + proton + Nicotinamide adenine dinucleotide phosphate in the cytosol. NAD Kinase (EC 2.7.1.23), encoded by g.1468.peg.1618.
- dTTP + Nicotinamide adenine dinucleotide -> dTDP + proton + Nicotinamide adenine dinucleotide phosphate in the cytosol. NAD kinase (dTTP) (EC 2.7.1.23), encoded by g.1468.peg.1618.
- ATP + proton + NMN -> Nicotinamide adenine dinucleotide + Diphosphate in the cytosol. nicotinamide-nucleotide adenylyltransferase (EC 2.7.7.1, 2.7.7.18), encoded by g.1468.peg.2890 or g.1468.peg.19.
- ADP + proton + NMN -> ATP + N-Ribosylnicotinamide in the cytosol. NMN phosphatase, encoded by g.1468.peg.2986.
- Water + Nicotinamide -> Nicotinate + Ammonium in the cytosol. nicotinamidase (EC 3.5.1.19), encoded by g.1468.peg.324.
- Nicotinamide adenine dinucleotide + Nicotinamide adenine dinucleotide phosphate - reduced <-> Nicotinamide adenine dinucleotide - reduced + Nicotinamide adenine dinucleotide phosphate in the cytosol. NAD(P) transhydrogenase (B-specific), encoded by (g.1468.peg.331 or g.1468.peg.490) or g.1468.peg.384.
- 2 proton [extracellular space] + Nicotinamide adenine dinucleotide - reduced [cytosol] + Nicotinamide adenine dinucleotide phosphate [cytosol] -> 2 proton [cytosol] + Nicotinamide adenine dinucleotide [cytosol] + Nicotinamide adenine dinucleotide phosphate - reduced [cytosol]. NAD(P) transhydrogenase (EC 1.6.1.1), encoded by g.1468.peg.384 and (g.1468.peg.331 or g.1468.peg.490).

Genes: g.1468.peg.3705, 439375.7.peg.457, g.1468.peg.1618, 439375.7.peg.2203, g.1468.peg.1659, g.1468.peg.491, g.1468.peg.2890, g.1468.peg.19, g.1468.peg.2986, g.1468.peg.324, 439375.7.peg.1105, g.1468.peg.1390, 439375.7.peg.458, 439375.7.peg.456, g.1468.peg.331, g.1468.peg.490, g.1468.peg.384